One subsystem of NT5075 (franciscozorrilla/melanie_screen_GEMs), a genome-scale metabolic model of an organism or community that the file does not name: 4 reactions and 7 genes.
The model file names no subsystems; reactions are grouped by the subsystem or pathway that their identifiers have in BiGG, VMH, KEGG or MetaCyc, so a group may be only a fragment of its pathway.

- ATP + L-Glutamate + Ammonium → ADP + L-Glutamine + H+ + Phosphate in the cytosol. Glutamine synthetase (EC 6.3.1.2), encoded by NC_012778_1_1725 or NC_012778_1_390.
- 2-Oxoglutarate + L-Glutamine + H+ + NADH → 2 L-Glutamate + NAD+ in the cytosol. Glutamate synthase  NADH2 (EC 1.4.1.14), encoded by NC_012778_1_1326.
- L-Glutamate + H2O + NADP+ ⇌ 2-Oxoglutarate + H+ + NADPH + Ammonium in the cytosol. Glutamate dehydrogenase (NADP) (EC 1.4.1.4), encoded by NC_012778_1_1518.
- 2-Oxoglutarate + L-Glutamine + H+ + NADPH → 2 L-Glutamate + NADP+ in the cytosol. Glutamate synthase (NADPH) (EC 1.4.1.13), encoded by NC_012778_1_1219 or NC_012778_1_1795 or (NC_012778_1_1326 and NC_012778_1_1327).

Subsystem: Glutamate metabolism